# De Novo Triacylglycerol Biosynthesis TG(20:2(11Z,14Z)/18:3(6Z,9Z,12Z)/20:4(8Z,11Z,14Z,17Z)) (PW142772)

Organism: Mus musculus
Category: Metabolic
Propagated by homology from PW035523

## Reactions among these elements
1. Dihydroxyacetone phosphate + NADH => Glycerol 3-phosphate + NAD; enzyme: Glycerol-3-phosphate dehydrogenase [NAD(+)], cytoplasmic (Gpd1)
2. Eicosadienoyl-CoA + Glycerol 3-phosphate => Coenzyme A + LysoPA(20:2(11Z,14Z)/0:0); enzyme: Glycerol-3-phosphate acyltransferase (Gpam)
3. LysoPA(20:2(11Z,14Z)/0:0) + γ-Linolenoyl-CoA => Coenzyme A + PA(20:2(11Z,14Z)/18:3(6Z,9Z,12Z)); enzyme: 1-Acyl-sn-glycerol-3-phosphate acyltransferase
4. PA(20:2(11Z,14Z)/18:3(6Z,9Z,12Z)) + Water => DG(20:2(11Z,14Z)/18:3(6Z,9Z,12Z)/0:0) + Phosphate; enzyme: Phosphatidate phosphatase
5. DG(20:2(11Z,14Z)/18:3(6Z,9Z,12Z)/0:0) + Eicosatetraenoyl-CoA => TG(20:2(11Z,14Z)/18:3(6Z,9Z,12Z)/20:4(8Z,11Z,14Z,17Z)) + Coenzyme A; enzyme: Diacylglycerol O-acyltransferase

## Proteins
Glycerol-3-phosphate dehydrogenase [NAD(+)], cytoplasmic (Gpd1, P13707); Glycerol-3-phosphate dehydrogenase [NAD(+)], cytoplasmic (Gpd1, Q5DTS5); Glycerol-3-phosphate acyltransferase; 1-acyl-sn-glycerol-3-phosphate acyltransferase

## Genes in the diagram
Gpam, Agpat1, Lpin1, Dgat1

## Metabolites
Coenzyme A; DG(20:2(11Z,14Z)/18:3(6Z,9Z,12Z)/0:0); Dihydroxyacetone phosphate; Eicosadienoyl-CoA; Eicosatetraenoyl-CoA; Glycerol 3-phosphate; Hydrogen Ion; LysoPA(20:2(11Z,14Z)/0:0); NAD; NADH; PA(20:2(11Z,14Z)/18:3(6Z,9Z,12Z)); Phosphate; TG(20:2(11Z,14Z)/18:3(6Z,9Z,12Z)/20:4(8Z,11Z,14Z,17Z)); Water; γ-Linolenoyl-CoA

## Description
A triglyceride (TG, triacylglycerol, TAG, or triacylglyceride) is an ester derived from glycerol and three fatty acids. Triglycerides are the main constituents of body fat in humans and other animals, as well as vegetable fat. They are also present in the blood to enable the bidirectional transference of adipose fat and blood glucose from the liver, and are a major component of human skin oils. (Wikipedia) De novo biosynthesis of triglycerides is also known as the phosphatidic acid pathway, and it is mainly associated with the liver and adipose tissue. All membrane-localized enzymes are coloured dark green in the image. First, dihydroxyacetone phosphate (or glycerone phosphate) from glycolysis is used by the cytosolic enzyme glycerol-3-phosphate dehydrogenase [NAD(+)] to synthesize sn-glycerol 3-phosphate. Second, the mitochondrial outer membrane enzyme glycerol-3-phosphate acyltransferase esterifies an acyl-group to the sn-1 position of sn-glycerol 3-phosphate to form 1-acyl-sn-glycerol 3-phosphate (lysophosphatidic acid or LPA). The next three steps are localized to the endoplasmic reticulum membrane. The enzyme 1-acyl-sn-glycerol-3-phosphate acyltransferase converts LPA into phosphatidic acid (1,2-diacyl-sn-glycerol 3-phosphate) by esterifying an acyl-group to the sn-2 position of the glycerol backbone. Next, magnesium-dependent phosphatidate phosphatase catalyzes the conversion of phosphatidic acid into diacylglycerol. Last, the enzyme diacylglycerol O-acyltransferase synthesizes triacylglycerol from diacylglycerol and a fatty acyl-CoA.